A KEGG organism pathway
Organism: Campylobacter jejuni subsp. jejuni NCTC 11168-BN148 (Prokaryotes > Bacteria > Campylobacterota > Campylobacter)
Genes are placed on KEGG's reference pathway by orthology. The organism may not use every step.

Reaction sequence 1:
(1) D-Fructose 6-phosphate => D-Glucosamine 6-phosphate. L-Glutamine + D-Fructose 6-phosphate <=> L-Glutamate + D-Glucosamine 6-phosphate (R00768, EC 2.6.1.16). Catalysed by glutamine---fructose-6-phosphate transaminase (isomerizing): glmS (BN148_1366c).
(2) D-Glucosamine 6-phosphate <=> alpha-D-Glucosamine 1-phosphate. alpha-D-Glucosamine 1-phosphate <=> D-Glucosamine 6-phosphate (R02060, EC 5.4.2.10). Catalysed by phosphoglucosamine mutase: glmM (BN148_0360).
(3) alpha-D-Glucosamine 1-phosphate => N-Acetyl-alpha-D-glucosamine 1-phosphate. Acetyl-CoA + alpha-D-Glucosamine 1-phosphate <=> CoA + N-Acetyl-alpha-D-glucosamine 1-phosphate (R05332, EC 2.3.1.157). Catalysed by bifunctional UDP-N-acetylglucosamine pyrophosphorylase / glucosamine-1-phosphate N-acetyltransferase: glmU (BN148_0821).
(4) N-Acetyl-alpha-D-glucosamine 1-phosphate => UDP-N-acetyl-alpha-D-glucosamine. UTP + N-Acetyl-alpha-D-glucosamine 1-phosphate <=> Diphosphate + UDP-N-acetyl-alpha-D-glucosamine (R00416, EC 2.7.7.23). Catalysed by bifunctional UDP-N-acetylglucosamine pyrophosphorylase / glucosamine-1-phosphate N-acetyltransferase: glmU.
(5) UDP-N-acetyl-alpha-D-glucosamine => UDP-N-acetyl-3-(1-carboxyvinyl)-D-glucosamine. Phosphoenolpyruvate + UDP-N-acetyl-alpha-D-glucosamine <=> UDP-N-acetyl-3-(1-carboxyvinyl)-D-glucosamine + Orthophosphate (R00660, EC 2.5.1.7). Catalysed by UDP-N-acetylglucosamine 1-carboxyvinyltransferase: murA (BN148_0858c).
(6) UDP-N-acetyl-3-(1-carboxyvinyl)-D-glucosamine => UDP-N-acetylmuramate. UDP-N-acetylmuramate + NAD+ <=> UDP-N-acetyl-3-(1-carboxyvinyl)-D-glucosamine + NADH + H+ (R03191, EC 1.3.1.98). Catalysed by UDP-N-acetylmuramate dehydrogenase: murB (BN148_1676). Alternatively: UDP-N-acetylmuramate + NADP+ <=> UDP-N-acetyl-3-(1-carboxyvinyl)-D-glucosamine + NADPH + H+ (R03192, EC 1.3.1.98). Catalysed by UDP-N-acetylmuramate dehydrogenase: murB.

Reaction sequence 2:
(1) UDP-glucose <=> UDP-alpha-D-galactose (R00291, EC 5.1.3.2). Catalysed by UDP-glucose 4-epimerase: gne (BN148_1131c).
(2) UDP-alpha-D-galactose <=> UDP-alpha-D-galactofuranose (R00505, EC 5.4.99.9). Catalysed by UDP-galactopyranose mutase: glf (BN148_1439c).

Reaction sequence 3 (genes listed for only part of it):
(1) alpha-D-Glucose => alpha-D-Glucose 6-phosphate. Reaction R01786 or R02189. No gene is listed for this step.
(2) alpha-D-Glucose 6-phosphate <=> D-Glucose 1-phosphate. D-Glucose 1-phosphate <=> alpha-D-Glucose 6-phosphate (R00959, EC 5.4.2.2). Catalysed by phosphomannomutase / phosphoglucomutase: BN148_1407c.
(3) D-Glucose 1-phosphate <=> UDP-glucose. UTP + D-Glucose 1-phosphate <=> Diphosphate + UDP-glucose (R00289, EC 2.7.7.9). Catalysed by UTP--glucose-1-phosphate uridylyltransferase: galU (BN148_1536c).

Further reactions:
* UDP-glucose => UDP-glucuronate. UDP-glucose + H2O + 2 NAD+ <=> UDP-glucuronate + 2 NADH + 2 H+ (R00286, EC 1.1.1.22). Catalysed by UDPglucose 6-dehydrogenase: kfiD (BN148_1441c).
* D-Mannose 6-phosphate <=> D-Mannose 1-phosphate (R01818, EC 5.4.2.8). Catalysed by phosphomannomutase / phosphoglucomutase: BN148_1407c.
* alpha-D-Glucose 6-phosphate <=> beta-D-Fructose 6-phosphate (R02740, EC 5.3.1.9). Catalysed by glucose-6-phosphate isomerase: pgi (BN148_1535c).
* alpha-D-Glucose 6-phosphate <=> D-Fructose 6-phosphate (R13199, EC 5.3.1.9). Catalysed by glucose-6-phosphate isomerase: pgi.
* UDP-L-arabinose <=> UDP-L-arabinofuranose (R09009, EC 5.4.99.9). Catalysed by UDP-galactopyranose mutase: glf.
* GDP-L-fucose <=> GDP-4-dehydro-6-deoxy-D-mannose. GDP-L-fucose + NADP+ <=> GDP-4-dehydro-6-deoxy-D-mannose + NADPH + H+ (R05692, EC 1.1.1.271). Catalysed by GDP-L-fucose synthase: fcl (BN148_1428c).

Other genes on the map:
* neuC1 (BN148_1142): UDP-N-acetylglucosamine 2-epimerase [K08068; EC 3.2.1.183]
* neuB1 (BN148_1141): sialic acid synthase [K01654; EC 2.5.1.56]
* neuA1 (BN148_1143): bifunctional beta-1,4-N-acetylgalactosaminyltransferase/CMP-Neu5Ac synthase [K00983; EC 2.7.7.43]
* BN148_0505c: DegT family aminotransferase [K13017; EC 2.6.1.98]
* pseB (BN148_1293): UDP-GlcNAc-specific C4,6 dehydratase/C5 epimerase [K15894; EC 4.2.1.115]
* pseC (BN148_1294): C4 aminotransferase [K15895; EC 2.6.1.92]
* pseH (BN148_1313): N-acetyltransferase specific for PseC product,UDP-4-amino-4,6-dideoxy-beta-L-AltNAc [K15896; EC 2.3.1.202]
* pseG (BN148_1312): nucleotidase specific for PseC product,UDP-4-amino-4,6-dideoxy-beta-L-AltNAc [K15897; EC 3.6.1.57]
* pseI (BN148_1317): Pse synthetase [K15898; EC 2.5.1.97]
* pseF (BN148_1311): acylneuraminate cytidylyltransferase [K15899; EC 2.7.7.81]
* pglF (BN148_1120c): UDP-GlcNAc C4,6 dehydratase [K15912; EC 4.2.1.135]
* pglE (BN148_1121c): UDP-4-keto-6-deoxy-GlcNAc C4 aminotransferase [K15910; EC 2.6.1.34]
* pglD (BN148_1123c): acetyltransferase [K15913; EC 2.3.1.203]
* neuC2 (BN148_1328): UDP-N-acetylglucosamine 2-epimerase [K18429; EC 3.2.1.184]
* neuB2 (BN148_1327): N-acetylneuraminic acid synthetase [K18430; EC 2.5.1.101]
* ptmB (BN148_1331): acylneuraminate cytidylyltransferase [K18431; EC 2.7.7.82]

Name of this pathway: Amino sugar and nucleotide sugar metabolism - Campylobacter jejuni subsp. jejuni NCTC 11168-BN148
KEGG pathway cjb00520
Class: Metabolism > Glycan biosynthesis and metabolism

Modules complete in this genome:
* UDP-GlcNAc biosynthesis, prokaryotes, Fru-6P => UDP-GlcNAc (M00909)
* UDP-MurNAc biosynthesis, Fru-6P => UDP-MurNAc (M00995)
* UDP-Galf biosynthesis, UDP-Glc => UDP-Galf (M01004)
